A KEGG organism pathway
Organism: Staphylococcus aureus USA300-ISMMS1 (MRSA) (Prokaryotes > Bacteria > Bacilli > Staphylococcus)
The steps and any description are KEGG's general ones. This genome's genes are matched to them by orthology.

Reaction sequence 1
(1) 5-(2-Hydroxyethyl)-4-methylthiazole => 4-Methyl-5-(2-phosphooxyethyl)thiazole. ATP + 5-(2-Hydroxyethyl)-4-methylthiazole <=> ADP + 4-Methyl-5-(2-phosphooxyethyl)thiazole (R04448, EC 2.7.1.50). Catalysed by hydroxyethylthiazole kinase: AZ30_11060.
(2) New starting compound: 4-Amino-5-hydroxymethyl-2-methylpyrimidine => 4-Amino-2-methyl-5-(phosphooxymethyl)pyrimidine. ATP + 4-Amino-5-hydroxymethyl-2-methylpyrimidine <=> ADP + 4-Amino-2-methyl-5-(phosphooxymethyl)pyrimidine (R03471, EC 2.7.1.49). Catalysed by hydroxymethylpyrimidine/phosphomethylpyrimidine kinase: AZ30_11065.
(3) 4-Amino-2-methyl-5-(phosphooxymethyl)pyrimidine => 4-Amino-5-hydroxymethyl-2-methylpyrimidine diphosphate. ATP + 4-Amino-2-methyl-5-(phosphooxymethyl)pyrimidine <=> ADP + 4-Amino-5-hydroxymethyl-2-methylpyrimidine diphosphate (R04509, EC 2.7.4.7). Catalysed by hydroxymethylpyrimidine/phosphomethylpyrimidine kinase: AZ30_11065.
(4) 4-Amino-5-hydroxymethyl-2-methylpyrimidine diphosphate + 4-Methyl-5-(2-phosphooxyethyl)thiazole => Thiamin monophosphate. 4-Amino-5-hydroxymethyl-2-methylpyrimidine diphosphate + 4-Methyl-5-(2-phosphooxyethyl)thiazole <=> Diphosphate + Thiamin monophosphate (R03223, EC 2.5.1.3). Catalysed by thiamine-phosphate pyrophosphorylase: thiE (AZ30_11055).

Further reactions
Adenylyl-[sulfur-carrier protein] => Thiocarboxy-[sulfur-carrier protein]. [Enzyme]-S-sulfanylcysteine + Adenylyl-[sulfur-carrier protein] + Reduced acceptor <=> AMP + Thiocarboxy-[sulfur-carrier protein] + [Enzyme]-cysteine + Acceptor (R07461, EC 2.8.1.4). Catalysed by tRNA uracil 4-sulfurtransferase: AZ30_08685.
4-Amino-5-hydroxymethyl-2-methylpyrimidine diphosphate + 2-(2-Carboxy-4-methylthiazol-5-yl)ethyl phosphate => Thiamin monophosphate. 4-Amino-5-hydroxymethyl-2-methylpyrimidine diphosphate + 2-(2-Carboxy-4-methylthiazol-5-yl)ethyl phosphate <=> Thiamin monophosphate + Diphosphate + CO2 (R10712, EC 2.5.1.3). Catalysed by thiamine-phosphate pyrophosphorylase: thiE.
Thiamin monophosphate => Thiamine. Thiamin monophosphate + H2O <=> Thiamine + Orthophosphate (R02135, EC 3.1.3.1, 3.1.3.100). Catalysed by alkaline phosphatase: AZ30_13740; ribosome biogenesis GTPase / thiamine phosphate phosphatase: AZ30_05865.
Thiamine => Thiamin diphosphate. ATP + Thiamine <=> AMP + Thiamin diphosphate (R00619, EC 2.7.6.2). Catalysed by thiamine pyrophosphokinase: AZ30_05875.
Thiamin diphosphate => Thiamin monophosphate. Thiamin diphosphate + H2O <=> Thiamin monophosphate + Orthophosphate (R00615, EC 3.6.1.-). Catalysed by ribosome biogenesis GTPase / thiamine phosphate phosphatase: AZ30_05865.
Thiamin diphosphate => Thiamin triphosphate. Thiamin diphosphate + ADP <=> Thiamin triphosphate + AMP (R11319, EC 2.7.4.3). Catalysed by adenylate kinase: AZ30_11780.
Thiamine => 4-Amino-5-hydroxymethyl-2-methylpyrimidine + 5-(2-Hydroxyethyl)-4-methylthiazole. Thiamine + H2O <=> 4-Amino-5-hydroxymethyl-2-methylpyrimidine + 5-(2-Hydroxyethyl)-4-methylthiazole + H+ (R02133, EC 3.5.99.2). Catalysed by thiaminase (transcriptional activator TenA): AZ30_11070.
4-Amino-5-aminomethyl-2-methylpyrimidine => 4-Amino-5-hydroxymethyl-2-methylpyrimidine. 4-Amino-5-aminomethyl-2-methylpyrimidine + H2O <=> 4-Amino-5-hydroxymethyl-2-methylpyrimidine + Ammonia (R09993, EC 3.5.99.2). Catalysed by thiaminase (transcriptional activator TenA): AZ30_11070.
[Enzyme]-cysteine + L-Cysteine => [Enzyme]-S-sulfanylcysteine. [Enzyme]-cysteine + L-Cysteine <=> [Enzyme]-S-sulfanylcysteine + L-Alanine (R07460, EC 2.8.1.7). Catalysed by cysteine desulfurase: AZ30_08255, AZ30_08690.

The pathway described above: Thiamine metabolism - Staphylococcus aureus USA300-ISMMS1 (MRSA)
KEGG pathway saui00730
Class: Metabolism > Metabolism of cofactors and vitamins

Modules complete in this genome
Thiamine salvage pathway, HMP/HET => TMP (M00899)
